Vitamin B6 metabolism in Synechococcus sp. (strain JA-3-3Ab)
Subsystem of Path2Models BMID000000140796, a genome-scale metabolic model of Synechococcus sp. (strain JA-3-3Ab). It holds 12 reactions and 10 genes.
The model assigns no subsystems; reactions are grouped by the KEGG pathway of their KEGG reaction, so a group may be only a fragment of its pathway. Arrows are two-way because the pipeline did not curate directions.

- H(+) + 2 H2O + pyridoxine 5'-phosphate(2-) + phosphate ⇌ 3-ammonio-2-oxopropyl phosphate(1-) + 1-deoxy-D-xylulose 5-phosphate(2-) in the intracellular. pyridoxine 5'-phosphate synthase (EC 2.6.99.2), encoded by CYA_2272 or MetaCyc_GHFX_2264_MONOMER. KEGG R05838.
- 2 H(+) + (2S)-2-amino-3-oxo-4-(phosphonatooxy)butanoate ⇌ 3-ammonio-2-oxopropyl phosphate(1-) + CO(2) in the intracellular. R07406 (EC 1.1.1.262), no gene assigned. KEGG R07406.
- dioxygen + pyridoxine 5'-phosphate(2-) ⇌ pyridoxal 5'-phosphate + hydrogen peroxide in the intracellular. Pyridoxine 5-phosphate:oxygen oxidoreductase (EC 1.4.3.5), encoded by MetaCyc_GHFX_144_MONOMER or MetaCyc_GHFX_1977_MONOMER. KEGG R00278.
- H2O + pyridoxamine 5'-phosphate(1-) + dioxygen ⇌ NH4(+) + pyridoxal 5'-phosphate + hydrogen peroxide in the intracellular. Pyridoxamine-5'-phosphate:oxygen oxidoreductase (deaminating) (EC 1.4.3.5), encoded by MetaCyc_GHFX_144_MONOMER or MetaCyc_GHFX_1977_MONOMER. KEGG R00277.
- H(+) + pyridoxal 5'-phosphate + ADP ⇌ ATP + pyridoxal in the intracellular. ATP:pyridoxal 5'-phosphotransferase (EC 2.7.1.35), no gene assigned. KEGG R00174.
- H(+) + pyridoxamine 5'-phosphate(1-) + ADP ⇌ ATP + pyridoxaminium(1+) in the intracellular. ATP:pyridoxal 5'-phosphotransferase (EC 2.7.1.35), no gene assigned. KEGG R02493.
- H(+) + pyridoxine 5'-phosphate(2-) + ADP ⇌ ATP + pyridoxine in the intracellular. ATP:pyridoxine 5'-phosphotransferase (EC 2.7.1.-, 2.7.1.35), no gene assigned. KEGG R01909.
- H2O + 4-(phosphonooxy)-L-threonine ⇌ 4-hydroxy-L-threonine + phosphate in the intracellular. O-Phospho-4-hydroxy-L-threonine phospho-lyase (adding water) (EC 4.2.3.1), encoded by CYA_0298 or CYA_2454. KEGG R05086.
- 2 H(+) + NADH(2-) + (2S)-2-amino-3-oxo-4-(phosphonatooxy)butanoate ⇌ 4-(phosphonooxy)-L-threonine + NAD(+) in the intracellular. NAD-dependent threonine 4-phosphate dehydrogenase (EC 1.1.1.262), encoded by CYA_2324 or MetaCyc_GHFX_2317_MONOMER. KEGG R05681.
- H(+) + NADH(2-) + (R)-3-hydroxy-2-oxo-4-(phosphonatoooxy)butanoate ⇌ 4-O-phosphonato-D-erythronate(3-) + NAD(+) in the intracellular. 4-phospho-D-erythronate:NAD+ 2-oxidoreductase (EC 1.1.1.290), encoded by MetaCyc_GHFX_1346_MONOMER. KEGG R04210.
- H2O + D-erythrose 4-phosphate(2-) + NAD(+) ⇌ 2 H(+) + NADH(2-) + 4-O-phosphonato-D-erythronate(3-) in the intracellular. D-erythrose 4-phosphate:NAD+ oxidoreductase (EC 1.2.1.72), encoded by MetaCyc_GHFX_2171_MONOMER. KEGG R01825.
- 2-oxoglutarate + 4-(phosphonooxy)-L-threonine ⇌ (R)-3-hydroxy-2-oxo-4-(phosphonatoooxy)butanoate + L-glutamate in the intracellular. O-Phospho-4-hydroxy-L-threonine:2-oxoglutarate aminotransferase (EC 2.6.1.52), no gene assigned. KEGG R05085.

Genes: CYA_0298, CYA_2454, CYA_2324, MetaCyc_GHFX_2317_MONOMER, CYA_2272, MetaCyc_GHFX_2264_MONOMER, MetaCyc_GHFX_144_MONOMER, MetaCyc_GHFX_1977_MONOMER, MetaCyc_GHFX_1346_MONOMER, MetaCyc_GHFX_2171_MONOMER